Phenylalanine, tyrosine and tryptophan biosynthesis in an organism or community that the file does not name
Subsystem of P1_B6 (Mvgnu/glyclact), a genome-scale metabolic model of an organism or community that the file does not name. It holds 3 reactions.
The model file names no subsystems; reactions are grouped by the subsystem or pathway that their identifiers have in BiGG, VMH, KEGG or MetaCyc, so a group may be only a fragment of its pathway.

- 4-Hydroxyphenylacetate + H+ => CO2 + 4-methylphenol in the cytosol. HPH4CL, no gene assigned.
- NADP+ + Quinate <=> 3-Dehydroquinate + H+ + NADPH in the cytosol. Quinate dehydrogenase  NADP, no gene assigned.
- 3-Dehydroshikimate + H+ + NADH => NAD+ + Shikimate in the cytosol. SKDH_1, no gene assigned.